One subsystem of P1_F1 (Mvgnu/glyclact), a genome-scale metabolic model of an organism or community that the file does not name: 21 reactions and 42 genes.
The model file names no subsystems; reactions are grouped by the subsystem or pathway that their identifiers have in BiGG, VMH, KEGG or MetaCyc, so a group may be only a fragment of its pathway.

1. Enolase, EC 4.2.1.11
   D-Glycerate 2-phosphate ⇌ H2O + Phosphoenolpyruvate  (cytosol)
   Genes: AFOLCCFP_01824
   Rhea 10164, 10165; KEGG R00658; MetaNetX MNXR97932

2. Pyruvate kinase, EC 2.7.1.40
   ADP + H+ + Phosphoenolpyruvate → ATP + Pyruvate  (cytosol)
   Genes: AFOLCCFP_01308 or AFOLCCFP_01784 or AFOLCCFP_03849
   Rhea 18157, 18158; KEGG R00200; MetaNetX MNXR103371

3. Pyruvate dehydrogenase, EC 1.2.1.51, 1.2.4.1, 1.8.1.4, 2.3.1.12
   CoA + NAD+ + Pyruvate → Acetyl-CoA + CO2 + NADH  (cytosol)
   Genes: AFOLCCFP_02394 and AFOLCCFP_04607
   Rhea 28042, 28043; KEGG R00209; MetaNetX MNXR102425

4. Phosphoenolpyruvate synthase, EC 2.7.9.2
   ATP + H2O + Pyruvate → AMP + 2 H+ + Phosphoenolpyruvate + Phosphate  (cytosol)
   Genes: AFOLCCFP_01926
   Rhea 11364, 11365; KEGG R00199; MetaNetX MNXR103140

5. Glucose-1-phosphatase, EC 3.1.3.10
   D-Glucose 1-phosphate + H2O → D-Glucose + Phosphate  (cytosol)
   Genes: AFOLCCFP_00240 or AFOLCCFP_00631 or AFOLCCFP_00893
   Rhea 19933, 19934; KEGG R00304; MetaNetX MNXR99844

6. Hexokinase (D-glucose:ATP), EC 2.7.1.1, 2.7.1.2
   ATP + D-Glucose → ADP + D-Glucose 6-phosphate + H+  (cytosol)
   Genes: AFOLCCFP_00284 or AFOLCCFP_01120 or AFOLCCFP_02770 or AFOLCCFP_04601
   Rhea 17825, 17826; KEGG R00299; MetaNetX MNXR100612

7. G6PI2_2
   D-Glucose 6-phosphate ⇌ Alpha-D-glucose 6 phosphate  (cytosol)

8. Glucose-6-phosphate phosphatase, EC 3.1.3.58, 3.1.3.9
   D-Glucose 6-phosphate + H2O → D-Glucose + Phosphate  (cytosol)
   Genes: AFOLCCFP_00631 or AFOLCCFP_02194 or AFOLCCFP_02966
   Rhea 16689, 16690; KEGG R00303; MetaNetX MNXR99912

9. Glucose-6-phosphate isomerase, EC 5.3.1.9
   D-Glucose 6-phosphate ⇌ D-Fructose 6-phosphate  (cytosol)
   Genes: AFOLCCFP_02544 or AFOLCCFP_02954
   MetaNetX MNXR102535

10. Fructose 6-phosphate aldolase, EC 4.1.2
   D-Fructose 6-phosphate ⇌ Dihydroxyacetone + Glyceraldehyde 3-phosphate  (cytosol)
   Genes: AFOLCCFP_02963 or AFOLCCFP_03874
   Rhea 28002, 28003; MetaNetX MNXR99075

11. Fructose-bisphosphate aldolase, EC 4.1.2.13
   D-Fructose 1,6-bisphosphate ⇌ Dihydroxyacetone phosphate + Glyceraldehyde 3-phosphate  (cytosol)
   Genes: AFOLCCFP_00196 or AFOLCCFP_01012 or AFOLCCFP_01013 or AFOLCCFP_01632 or AFOLCCFP_01952 or AFOLCCFP_04325
   Rhea 14729, 14730; KEGG R01068; MetaNetX MNXR99459

12. Glyceraldehyde-3-phosphate dehydrogenase, EC 1.2.1.12, 1.2.1.59
   Glyceraldehyde 3-phosphate + NAD+ + Phosphate ⇌ 3-Phospho-D-glyceroyl phosphate + H+ + NADH  (cytosol)
   Genes: AFOLCCFP_03092 or AFOLCCFP_03819
   Rhea 10300, 10301; KEGG R01061; MetaNetX MNXR100040

13. Glyceraldehyde-3-phosphate dehydrogenase (NAD(P)+) (phosphorylating), EC 1.2.1.13, 1.2.1.59
   3-Phospho-D-glyceroyl phosphate + H+ + NADPH → Glyceraldehyde 3-phosphate + NADP+ + Phosphate  (cytosol)
   Genes: AFOLCCFP_03092
   Rhea 10296, 10297; KEGG R01063; MetaNetX MNXR100041

14. Phosphoglycerate kinase, EC 2.7.2.3
   3-Phospho-D-glycerate + ATP ⇌ 3-Phospho-D-glyceroyl phosphate + ADP  (cytosol)
   Genes: AFOLCCFP_00197
   Rhea 14801, 14802; KEGG R01512; MetaNetX MNXR102538

15. Phosphofructokinase, EC 2.7.1.11
   ATP + D-Fructose 6-phosphate → ADP + D-Fructose 1,6-bisphosphate + H+  (cytosol)
   Genes: AFOLCCFP_01564 or AFOLCCFP_03303
   Rhea 16109, 16110; MetaNetX MNXR102507

16. Fructose-bisphosphatase, EC 3.1.3.11
   D-Fructose 1,6-bisphosphate + H2O → D-Fructose 6-phosphate + Phosphate  (cytosol)
   Genes: AFOLCCFP_00201 or AFOLCCFP_00556 or AFOLCCFP_00893 or AFOLCCFP_04700
   Rhea 11064, 11065; MetaNetX MNXR99465

17. Glucose-1-phosphatase, EC 3.1.3.10
   D-Glucose 1-phosphate + H2O → D-Glucose + Phosphate  (periplasm)
   Genes: AFOLCCFP_00861 or AFOLCCFP_04174
   Rhea 19933, 19934; KEGG R00304; MetaNetX MNXR99844

18. Glucose-1-phosphate adenylyltransferase, EC 2.7.7.27
   ATP + D-Glucose 1-phosphate + H+ → ADPglucose + Diphosphate  (cytosol)
   Genes: AFOLCCFP_00141
   Rhea 12120, 12121; KEGG R00948; MetaNetX MNXR100243

19. Phosphoglycerate mutase, EC 5.4.2.1, 5.4.2.11, 5.4.2.12
   D-Glycerate 2-phosphate ⇌ 3-Phospho-D-glycerate  (cytosol)
   Genes: AFOLCCFP_01886 or AFOLCCFP_02063 or AFOLCCFP_03696
   Rhea 15901, 15902; KEGG R01518; MetaNetX MNXR102547

20. 1,4-alpha-glucan branching enzyme (glycogen -> bglycogen), EC 2.4.1.18
   Glycogen C6H10O5 → Branching glycogen  (cytosol)
   Genes: AFOLCCFP_00139
   MetaNetX MNXR100155

21. Glycogen debranching enzyme (bglycogen -> glycogen), EC 2.4.1.18
   Branching glycogen → Glycogen C6H10O5  (cytosol)
   Genes: AFOLCCFP_00140
   MetaNetX MNXR100155

Subsystem: Glycolysis / Gluconeogenesis